One subsystem of AGORA2 Staphylococcus aureus M0294, a genome-scale metabolic model of Staphylococcus aureus M0294, version 2.01: 24 reactions and 18 genes.

1. 4-amino-4-deoxychorismate synthase, EC 2.6.1.85
   chorismate + L-glutamine → 4-amino-4-deoxychorismate + L-glutamate  (cytosol)
   Genes: 1303781.3.1478_21.peg or 1303781.3.1479_22.peg
   MetaNetX MNXR30623

2. 4-aminobenzoate synthase, EC 4.1.3.38
   4-amino-4-deoxychorismate → 4-Aminobenzoate + H+ + Pyruvate  (cytosol)
   Genes: 1303781.3.1479_22.peg or 1303781.3.1480.peg
   MetaNetX MNXR467

3. dihydropteroate synthase, EC 2.5.1.15
   2-Amino-4-hydroxy-6-hydroxymethyl-7,8-dihydropteridine + 4-Aminobenzoate → Dihydropteroate + H2O  (cytosol)
   Genes: I890_RS10375
   MetaNetX MNXR1587

4. dihydrofolate synthase, EC 6.3.2.12
   ATP + Dihydropteroate + L-glutamate → ADP + 7,8-Dihydrofolate + H+ + phosphate  (cytosol)
   Genes: 1303781.3.2450_11_19.peg
   MetaNetX MNXR32670

5. dihydrofolate reductase, EC 1.5.1.3
   7,8-Dihydrofolate + NADP+ ⇌ Folate + NADPH  (cytosol)
   Genes: I890_RS14960
   MetaNetX MNXR2269

6. Dihydrofolate Reductase, EC 1.5.1.3
   7,8-Dihydrofolate + H+ + NADPH ⇌ NADP+ + 5,6,7,8-Tetrahydrofolate  (cytosol)
   Genes: 1303781.3.2156_12.peg
   Rhea 15012; KEGG R00939; MetaNetX MNXR97401

7. TetrahydrofolateL-glutamate gamma-ligase (ADP-forming), EC 6.3.2.17
   ATP + L-glutamate + 5,6,7,8-Tetrahydrofolate → ADP + H+ + phosphate + Tetrahydrofolyl-[Glu](2)  (cytosol)
   Genes: 1303781.3.2450_11_19.peg
   MetaNetX MNXR82872

8. Formate-Tetrahydrofolate Ligase, EC 6.3.2.17
   ATP + Formate + 5,6,7,8-Tetrahydrofolate → 10-Formyltetrahydrofolate + ADP + phosphate  (cytosol)
   Genes: I890_RS16720
   MetaNetX MNXR2319

9. Folylpolyglutamate Synthetase (10Fthf), EC 6.3.2.17
   10-Formyltetrahydrofolate + ATP + 4 L-glutamate → 10-formyltetrahydrofolate-[Glu](5) + ADP + 3 H2O + H+ + phosphate  (cytosol)
   Genes: I890_RS16385 and I890_RS16385
   MetaNetX MNXR81305

10. Methenyltetrahydrofolate Cyclohydrolase, EC 3.5.4.9
   H2O + 5,10-Methenyltetrahydrofolate ⇌ 10-Formyltetrahydrofolate + H+  (cytosol)
   Genes: I890_RS16720 or (I890_RS13160 and I890_RS13160)
   Rhea 23703; KEGG R01655; MetaNetX MNXR101748

11. dihydropteroate synthase, EC 2.5.1.15
   2-Amino-4-hydroxy-6-hydroxymethyl-7,8-dihydropteridine diphosphate + 4-Aminobenzoate → Dihydropteroate + Diphosphate  (cytosol)
   Genes: 1303781.3.1274.peg
   MetaNetX MNXR69004

12. alkaline phosphatase (Dihydroneopterin), EC 3.1.3.1
   7,8-dihydroneopterin 3-triphosphate(4-) + 3 H2O → Dihydroneopterin + 2 H+ + 3 phosphate  (cytosol)
   Genes: I890_RS07595
   MetaNetX MNXR603

13. dihydroneopterin aldolase, EC 4.1.2.25
   Dihydroneopterin → 2-Amino-4-hydroxy-6-hydroxymethyl-7,8-dihydropteridine + glycolaldehyde  (cytosol)
   Genes: 1303781.3.1275_7.peg
   MetaNetX MNXR1567

14. 2-amino-4-hydroxy-6-hydroxymethyldihydropteridine diphosphokinase, EC 2.7.6.3
   2-Amino-4-hydroxy-6-hydroxymethyl-7,8-dihydropteridine + ATP → 2-Amino-4-hydroxy-6-hydroxymethyl-7,8-dihydropteridine diphosphate + AMP + H+  (cytosol)
   Genes: 1303781.3.1276.peg
   MetaNetX MNXR55638

15. Meso-diaminopimelate D-dehydrogenase, EC 1.4.1.16
   meso-2,6-Diaminoheptanedioate + H2O + NADP+ ⇌ H+ + L-2-Amino-6-oxopimelate + NADPH + Ammonium  (cytosol)
   Genes: 1303781.3.2131.peg
   MetaNetX MNXR93769

16. Dihydroneopterin triphosphate pyrophosphatase, EC 3.6.1.-
   7,8-dihydroneopterin 3-triphosphate(4-) + H2O → Dihydroneopterin monophosphate + H+ + Diphosphate  (cytosol)
   MetaNetX MNXR1717

17. Dihydroneopterin monophosphate dephosphorylase, EC 3.6.1.-
   Dihydroneopterin monophosphate + H2O → Dihydroneopterin + phosphate  (cytosol)
   MetaNetX MNXR1716

18. 5-Formethyltetrahydrofolate Cyclo-Ligase, EC 6.3.3.2
   5-formyltetrahydrofolate(2-) + ATP → ADP + 5,10-Methenyltetrahydrofolate + phosphate  (cytosol)
   Genes: I890_RS15870
   Rhea 10491; KEGG R02301; MetaNetX MNXR99668

19. Methylenetetrahydrofolate Dehydrogenase (NADP), EC 1.5.1.5
   5,10-Methylenetetrahydrofolate + NADP+ ⇌ 5,10-Methenyltetrahydrofolate + NADPH  (cytosol)
   Genes: I890_RS13160 and I890_RS13160
   Rhea 22815; KEGG R01220; MetaNetX MNXR101749

20. methylenetetrahydrofolate reductase NADPH2, EC 1.5.1.20
   5-Methyltetrahydrofolate + NADP+ ⇌ 2 H+ + 5,10-Methylenetetrahydrofolate + NADPH  (cytosol)
   Genes: I890_RS09715
   MetaNetX MNXR3645

21. GTP 7, 8-8, 9-Dihydrolase, EC 3.5.4.16
   GTP + H2O → Formamidopyrimidine nucleoside triphosphate  (cytosol)
   Genes: I890_RS10880
   MetaNetX MNXR2834

22. Formamidopyrimidine Nucleoside Triphosphate 7, 8-8, 9-Dihydrolase, EC 3.5.4.16
   Formamidopyrimidine nucleoside triphosphate + H2O → 2,5-Diaminopyrimidine nucleoside triphosphate + Formate + H+  (cytosol)
   Genes: I890_RS10880
   MetaNetX MNXR85297

23. GTP 7, 8-8, 9-Dihydrolase, EC 3.5.4.16
   2,5-Diaminopyrimidine nucleoside triphosphate → 2,5-Diamino-6-(5-triphosphoryl-3,4-trihydroxy-2-oxopentyl)- amino-4-oxopyrimidine  (cytosol)
   Genes: I890_RS10880
   MetaNetX MNXR74388

24. 2-Amino-4-Hydroxy-6- (Erythro-1, 2, 3-Trihydroxypropyl) Dihydropteridine Triphosphate 7, 8-8, 9-Dihydrolase, EC 3.5.4.16
   7,8-dihydroneopterin 3-triphosphate(4-) + H2O → 2,5-Diamino-6-(5-triphosphoryl-3,4-trihydroxy-2-oxopentyl)- amino-4-oxopyrimidine  (cytosol)
   Genes: I890_RS10880
   MetaNetX MNXR74304

Genes: 1303781.3.1479_22.peg, 1303781.3.1480.peg, 1303781.3.1478_21.peg, I890_RS07595, 1303781.3.2131.peg, I890_RS14960, 1303781.3.2156_12.peg, 1303781.3.2450_11_19.peg, 1303781.3.1275_7.peg, I890_RS10375, 1303781.3.1274.peg, I890_RS16385, I890_RS15870, I890_RS16720, 1303781.3.1276.peg, I890_RS09715, I890_RS13160, I890_RS10880

Subsystem: Folate metabolism